L2CBR_iJR904.glc.xml.l3fbc (SystemsBioinformatics/cbmpy): Exchange and demand reactions
Organism: an organism or community that the file does not name
9 reactions.

Boundary reactions, extraorganism, leaves the system: Maltotetraose; D-Glyceraldehyde; Dihydroxyacetone; 3-hydroxycinnamic acid; Maltopentaose; L-tartrate; Nicotinamide adenine dinucleotide; 3-(3-hydroxy-phenyl)propionate.
Boundary reactions, extraorganism, enters the system: D-Glucose.